dipicolinate biosynthesis in an organism or community that the file does not name
Subsystem of SRR22360818_bin.16 (ParkinsonLab/Chicken_microbiome), a genome-scale metabolic model of an organism or community that the file does not name. It holds 3 reactions and 3 genes.

reaction | equation | compartment | EC | gene rule | PMID
rxn00337_c0: ATP:L-aspartate 4-phosphotransferase | ATP + L-Aspartate <=> ADP + 4-Phospho-L-aspartate | cytosol | 2.7.2.4 | k141_8462_2_1051 | -
rxn01643_c0: L-Aspartate-4-semialdehyde:NADP+ oxidoreductase (phosphorylating) | Phosphate + NADP + L-Aspartate4-semialdehyde <=> H+ + 4-Phospho-L-aspartate + NADPH | cytosol | 1.2.1.11 | k141_25771_9790_10803 | -
rxn01644_c0: L-Aspartate-4-semialdehyde hydro-lyase (adding pyruvate and cyclizing) | Pyruvate + L-Aspartate4-semialdehyde => H2O + H+ + (2S,4S)-4-Hydroxy-2,3,4,5-tetrahydrodipicolinate | cytosol | 4.3.3.7, 4.2.1.52 | k141_25771_10898_11767 | -

Genes: k141_8462_2_1051, k141_25771_9790_10803, k141_25771_10898_11767